Amino acids and related molecules in an organism or community that the file does not name
Subsystem of SRR9206099.asm1 (Gibbons-Lab/2021_microbiome_course_data), a genome-scale metabolic model of an organism or community that the file does not name. It holds 15 reactions and 12 genes.
The model file names no subsystems; reactions are grouped by the subsystem or pathway that their identifiers have in BiGG, VMH, KEGG or MetaCyc, so a group may be only a fragment of its pathway.

reaction | equation | compartment | EC | gene rule | PMID
Dihydroxy acid dehydratase  2 3 dihydroxy 3 methylpentanoate | (R)-2,3-Dihydroxy-3-methylpentanoate => R 2 Oxo 3 methylpentanoate + H2O | cytosol | - | k141_70_194 | -
Isoleucine dehydrogenase | H2O + L-Isoleucine + NAD+ <=> R 2 Oxo 3 methylpentanoate + H+ + NADH + Ammonium | cytosol | 1.4.1.20, 1.4.1.9 | - | -
Imidazole glycerol 3 phosphate synthase | L-Glutamine + 5-[(5-phospho-1-deoxyribulos-1-ylamino)methylideneamino]-1-(5-phosphoribosyl)imidazole-4-carboxamide => 5-Amino-1-(5-Phospho-D-ribosyl)imidazole-4-carboxamide + D-erythro-1-(Imidazol-4-yl)glycerol 3-phosphate + L-Glutamate + H+ | cytosol | 2.4.2.-, 4.1.3.- | k141_74_42 or (k141_74_42 and k141_74_44) | -
Imidazoleglycerol phosphate dehydratase | D-erythro-1-(Imidazol-4-yl)glycerol 3-phosphate => H2O + 3-(Imidazol-4-yl)-2-oxopropyl phosphate | cytosol | 4.2.1.19 | k141_74_45 | -
Histidinol phosphate transaminase | L-Glutamate + 3-(Imidazol-4-yl)-2-oxopropyl phosphate <=> 2-Oxoglutarate + L-Histidinol phosphate | cytosol | 2.6.1.9 | k141_74_46 | -
Ornithine transaminase | 2-Oxoglutarate + L Ornithine => L-Glutamate 5-semialdehyde + L-Glutamate | cytosol | 2.6.1.13 | k141_79_70 | -
Imidazolonepropionase | 4-Imidazolone-5-propanoate + H2O => N-Formimidoyl-L-glutamate | cytosol | 3.5.2.7 | k141_27_139 | -
L methionine R oxide reductase  trdrd | L methionine R oxide + Reduced thioredoxin => H2O + L-Methionine + Oxidized thioredoxin | cytosol | - | - | -
L methionine S oxide reductase  H2O2 | Hydrogen peroxide + L-Methionine => H2O + L Methionine S oxide | cytosol | - | k141_27_138 | -
L methionine S oxide reductase  trdrd | L Methionine S oxide + Reduced thioredoxin => H2O + L-Methionine + Oxidized thioredoxin | cytosol | 1.8.4.13, 1.8.4.14 | k141_27_138 | -
Ornithine carbamoyltransferase | Carbamoyl phosphate + L Ornithine <=> L-Citrulline + H+ + Phosphate | cytosol | 2.1.3.3 | k141_124_95 | -
Phosphoribosyl AMP cyclohydrolase | H2O + 1-(5-Phosphoribosyl)-AMP => 1-(5-Phosphoribosyl)-5-[(5-phosphoribosylamino)methylideneamino]imidazole-4-carboxamide | cytosol | 3.5.4.19 | k141_74_41 | -
Sulfinoalanine decarboxylase | L-Cysteate + H+ => CO2 + Taurine | cytosol | 4.1.1.15, 4.1.1.29 | - | -
Tryptophanase  L cysteine | L-Cysteine + H2O => Hydrogen sulfide + Ammonium + Pyruvate | cytosol | 4.4.1.1, 4.4.1.28, 4.4.1.8 | k141_43_54 | -
2 keto 4 methylthiobutyrate transamination | 2-keto-4-methylthiobutyrate + L-Aspartate => L-Methionine + Oxaloacetate | cytosol | - | k141_27_115 | -

Genes: k141_70_194, k141_74_46, k141_74_42, k141_74_44, k141_74_45, k141_27_139, k141_27_138, k141_124_95, k141_79_70, k141_74_41, k141_43_54, k141_27_115